One subsystem of Generated by homology with MetaCyc database (JunGeng/Microbiota-D3), a genome-scale metabolic model of an organism or community that the file does not name: 7 reactions and 8 genes.

reaction | equation | compartment | EC | gene rule | PMID
cob(I)alamin-dependent methionine synthase | 5-METHYL-THF-GLU-N + L-homocysteine => L-methionine + H4PteGlun | system | 2.1.1.13 | WP_008120102.1 | -
serine hydroxymethyltransferase;5,10-methylenetetrahydrofolate:glycine hydroxymethyltransferase | L-serine + H4PteGlun <=> glycine + (-)CH2H4folate + H2O | system | 2.1.2.1 | WP_022360994.1 | -
5,10-methylenetetrahydrofolate reductase;methylene tetrahydrofolate reductase | (-)CH2H4folate + NADH + H+ => 5-METHYL-THF-GLU-N + NAD+ | system | 1.5.1.20 | WP_008119891.1 or WP_040892952.1 | -
dTMP synthase;thymidylate synthase;5,10-methylenetetrahydrofolate:dUMP C-methyltransferase | dUMP + (-)CH2H4folate => DIHYDROFOLATE-GLU-N + dTMP | system | 2.1.1.45 | WP_008120126.1 | -
NADP-dependent methylene tetrahydrofolate dehydrogenase;NADP+-dependent methylenetetrahydrofolate dehydrogenase;NADP-dependent methylenetetrahydrofolate dehydrogenase;5,10-methylenetetrahydrofolate:NADP+ oxidoreductase | (-)CH2H4folate + NADP+ <=> 5-10-METHENYL-THF-GLU-N + NADPH | system | 1.5.1.5 | WP_040893213.1 | -
methenyl tetrahydrofolate cyclohydrolase;methenyltetrahydrofolate cyclohydrolase;5,10-methenyltetrahydrofolate 5-hydrolase (decyclizing);5,10-methenyl-tetrahydropteroyl-[gamma-Glu] 5-hydrolase (decyclizing) | 5-10-METHENYL-THF-GLU-N + H2O <=> FORMYL-THF-GLU-N + H+ | system | 3.5.4.9 | WP_008119662.1 or WP_040893213.1 | -
formate--tetrahydrofolate ligase;formate:tetrahydrofolate ligase;formyltetrahydrofolate synthetase;formate:tetrahydropteroylpolyglutamate ligase;formate-tetrahydrofolate ligase | ATP + formate + H4PteGlun <=> ADP + FORMYL-THF-GLU-N + phosphate | system | 6.3.4.3 | WP_008119629.1 | -

Subsystem: folate transformations II